# Peptidoglycan biosynthesis - Campylobacter jejuni subsp. jejuni 81-176
KEGG pathway cjj00550
Organism: Campylobacter jejuni subsp. jejuni 81-176 (Prokaryotes > Bacteria > Campylobacterota > Campylobacter)
The steps and any description are KEGG's general ones. This genome's genes are matched to them by orthology.
Class: Metabolism > Glycan biosynthesis and metabolism

Peptidoglycan is a macromolecule made of long aminosugar strands cross-linked by short peptides. It forms the cell wall in bacteria surrounding the cytoplasmic membrane. The glycan strands are typically comprised of repeating N-acetylglucosamine (GlcNAc) and N-acetylmuramic acid (MurNAc) disaccharides. Each MurNAc is linked to a peptide of three to five amino acid residues. Disaccharide subunits are first assembled on the cytoplasmic side of the bacterial membrane on a polyisoprenoid anchor (lipid I and II). Polymerization of disaccharide subunits by transglycosylases and cross-linking of glycan strands by transpeptidases occur on the other side of the membrane. Bacterial cell wall biosynthesis inhibitors form a major class of antibiotics.

## Reactions
* UDP-N-acetyl-alpha-D-glucosamine => UDP-N-acetyl-3-(1-carboxyvinyl)-D-glucosamine. Phosphoenolpyruvate + UDP-N-acetyl-alpha-D-glucosamine <=> UDP-N-acetyl-3-(1-carboxyvinyl)-D-glucosamine + Orthophosphate (R00660, EC 2.5.1.7). Catalysed by UDP-N-acetylglucosamine 1-carboxyvinyltransferase: murA (CJJ81176_0874).
* UDP-N-acetyl-3-(1-carboxyvinyl)-D-glucosamine => UDP-N-acetylmuramate. UDP-N-acetylmuramate + NAD+ <=> UDP-N-acetyl-3-(1-carboxyvinyl)-D-glucosamine + NADH + H+ (R03191, EC 1.3.1.98). Catalysed by UDP-N-acetylmuramate dehydrogenase: murB (CJJ81176_1672).
* UDP-N-acetylmuramate => UDP-N-acetylmuramoyl-L-alanine. ATP + UDP-N-acetylmuramate + L-Alanine <=> ADP + Orthophosphate + UDP-N-acetylmuramoyl-L-alanine (R03193, EC 6.3.2.8). Catalysed by UDP-N-acetylmuramate--alanine ligase: murC (CJJ81176_1074).
* UDP-N-acetylmuramoyl-L-alanine => UDP-N-acetylmuramoyl-L-alanyl-D-glutamate. ATP + UDP-N-acetylmuramoyl-L-alanine + D-Glutamate <=> ADP + Orthophosphate + UDP-N-acetylmuramoyl-L-alanyl-D-glutamate (R02783, EC 6.3.2.9). Catalysed by UDP-N-acetylmuramoylalanine--D-glutamate ligase: murD (CJJ81176_0458).
* UDP-N-acetylmuramoyl-L-alanyl-gamma-D-glutamyl-L-lysine + D-Alanyl-D-alanine => UDPMurNAc(oyl-L-Ala-D-gamma-Glu-L-Lys-D-Ala-D-Ala). ATP + UDP-N-acetylmuramoyl-L-alanyl-gamma-D-glutamyl-L-lysine + D-Alanyl-D-alanine <=> ADP + Orthophosphate + UDPMurNAc(oyl-L-Ala-D-gamma-Glu-L-Lys-D-Ala-D-Ala) (R04573, EC 6.3.2.10). Catalysed by UDP-N-acetylmuramoyl-tripeptide--D-alanyl-D-alanine ligase: CJJ81176_0816.
* UDPMurNAc(oyl-L-Ala-D-gamma-Glu-L-Lys-D-Ala-D-Ala) + di-trans,poly-cis-Undecaprenyl phosphate => MurAc(oyl-L-Ala-D-gamma-Glu-L-Lys-D-Ala-D-Ala)-diphospho-undecaprenol. UDPMurNAc(oyl-L-Ala-D-gamma-Glu-L-Lys-D-Ala-D-Ala) + di-trans,poly-cis-Undecaprenyl phosphate <=> UMP + MurAc(oyl-L-Ala-D-gamma-Glu-L-Lys-D-Ala-D-Ala)-diphospho-undecaprenol (R05629, EC 2.7.8.13). Catalysed by phospho-N-acetylmuramoyl-pentapeptide-transferase: mraY (CJJ81176_0459).
* MurAc(oyl-L-Ala-D-gamma-Glu-L-Lys-D-Ala-D-Ala)-diphospho-undecaprenol => Undecaprenyl-diphospho-N-acetylmuramoyl-(N-acetylglucosamine)-L-alanyl-gamma-D-glutamyl-L-lysyl-D-alanyl-D-alanine. MurAc(oyl-L-Ala-D-gamma-Glu-L-Lys-D-Ala-D-Ala)-diphospho-undecaprenol + UDP-N-acetyl-alpha-D-glucosamine <=> Undecaprenyl-diphospho-N-acetylmuramoyl-(N-acetylglucosamine)-L-alanyl-gamma-D-glutamyl-L-lysyl-D-alanyl-D-alanine + UDP (R05662, EC 2.4.1.227). Catalysed by UDP-N-acetylglucosamine--N-acetylmuramyl-(pentapeptide) pyrophosphoryl-undecaprenol N-acetylglucosamine transferase: murG (CJJ81176_1058).
* UDP-N-acetylmuramoyl-L-alanyl-D-glutamate => UDP-N-acetylmuramoyl-L-alanyl-gamma-D-glutamyl-meso-2,6-diaminopimelate. ATP + UDP-N-acetylmuramoyl-L-alanyl-D-glutamate + meso-2,6-Diaminoheptanedioate <=> ADP + Orthophosphate + UDP-N-acetylmuramoyl-L-alanyl-gamma-D-glutamyl-meso-2,6-diaminopimelate (R02788, EC 6.3.2.13). Catalysed by UDP-N-acetylmuramoyl-L-alanyl-D-glutamate--2,6-diaminopimelate ligase: murE (CJJ81176_1632).
* UDP-N-acetylmuramoyl-L-alanyl-gamma-D-glutamyl-meso-2,6-diaminopimelate + D-Alanyl-D-alanine => UDP-N-acetylmuramoyl-L-alanyl-D-glutamyl-6-carboxy-L-lysyl-D-alanyl-D-alanine. ATP + UDP-N-acetylmuramoyl-L-alanyl-gamma-D-glutamyl-meso-2,6-diaminopimelate + D-Alanyl-D-alanine <=> ADP + Orthophosphate + UDP-N-acetylmuramoyl-L-alanyl-D-glutamyl-6-carboxy-L-lysyl-D-alanyl-D-alanine (R04617, EC 6.3.2.10). Catalysed by UDP-N-acetylmuramoyl-tripeptide--D-alanyl-D-alanine ligase: CJJ81176_0816.
* UDP-N-acetylmuramoyl-L-alanyl-D-glutamyl-6-carboxy-L-lysyl-D-alanyl-D-alanine + di-trans,poly-cis-Undecaprenyl phosphate => Undecaprenyl-diphospho-N-acetylmuramoyl-L-alanyl-D-glutamyl-meso-2,6-diaminopimeloyl-D-alanyl-D-alanine. UDP-N-acetylmuramoyl-L-alanyl-D-glutamyl-6-carboxy-L-lysyl-D-alanyl-D-alanine + di-trans,poly-cis-Undecaprenyl phosphate <=> UMP + Undecaprenyl-diphospho-N-acetylmuramoyl-L-alanyl-D-glutamyl-meso-2,6-diaminopimeloyl-D-alanyl-D-alanine (R05630, EC 2.7.8.13). Catalysed by phospho-N-acetylmuramoyl-pentapeptide-transferase: mraY.
* Undecaprenyl-diphospho-N-acetylmuramoyl-L-alanyl-D-glutamyl-meso-2,6-diaminopimeloyl-D-alanyl-D-alanine => Undecaprenyl-diphospho-N-acetylmuramoyl-(N-acetylglucosamine)-L-alanyl-D-glutamyl-meso-2,6-diaminopimeloyl-D-alanyl-D-alanine. Undecaprenyl-diphospho-N-acetylmuramoyl-L-alanyl-D-glutamyl-meso-2,6-diaminopimeloyl-D-alanyl-D-alanine + UDP-N-acetyl-alpha-D-glucosamine <=> Undecaprenyl-diphospho-N-acetylmuramoyl-(N-acetylglucosamine)-L-alanyl-D-glutamyl-meso-2,6-diaminopimeloyl-D-alanyl-D-alanine + UDP (R05032, EC 2.4.1.227). Catalysed by UDP-N-acetylglucosamine--N-acetylmuramyl-(pentapeptide) pyrophosphoryl-undecaprenol N-acetylglucosamine transferase: murG.
* UDP-N-acetyl-3-(1-carboxyvinyl)-D-glucosamine => UDP-N-acetylmuramate. UDP-N-acetylmuramate + NADP+ <=> UDP-N-acetyl-3-(1-carboxyvinyl)-D-glucosamine + NADPH + H+ (R03192, EC 1.3.1.98). Catalysed by UDP-N-acetylmuramate dehydrogenase: murB.
* D-Alanine <=> D-Alanyl-D-alanine. ATP + 2 D-Alanine <=> ADP + Orthophosphate + D-Alanyl-D-alanine (R01150, EC 6.3.2.4). Catalysed by D-alanine-D-alanine ligase: ddlA (CJJ81176_0819).
* trans,trans-Farnesyl diphosphate => di-trans,poly-cis-Undecaprenyl diphosphate. trans,trans-Farnesyl diphosphate + 8 Isopentenyl diphosphate <=> di-trans,poly-cis-Undecaprenyl diphosphate + 8 Diphosphate (R06447, EC 2.5.1.31). Catalysed by undecaprenyl diphosphate synthase: uppS (CJJ81176_0841).
* di-trans,poly-cis-Undecaprenyl diphosphate => di-trans,poly-cis-Undecaprenyl phosphate. di-trans,poly-cis-Undecaprenyl diphosphate + H2O <=> di-trans,poly-cis-Undecaprenyl phosphate + Orthophosphate (R05627, EC 3.6.1.27). Catalysed by undecaprenyl-diphosphatase: CJJ81176_0237.

## Other genes on the map
* pbpA (CJJ81176_0536): penicillin-binding protein 1A [K05366; EC 2.4.99.28, 3.4.16.4]
* pbpC (CJJ81176_0680): penicillin-binding protein 2 [K05515; EC 3.4.16.4]
* CJJ81176_0550: penicillin-binding protein [K03587; EC 3.4.16.4]
